ecModel (Yeast-Species-GEMs, ec_yHMPu5000034710_Kluyveromyces_dobzhanskii_GEM): Biosynthesis of antibiotics (part 1 of 3)
Organism: an organism that the file does not name
428 reactions and 184 genes.

- 3-oxooctadecanoyl-CoA + CoA => acetyl-CoA + palmitoyl-CoA in the peroxisome. acetyl-CoA C-acyltransferase (palmitoyl-CoA) (EC 2.3.1.16), encoded by A0A0A8LCC7_9SACH.
- acetyl-CoA + H2O + oxaloacetate => citrate + CoA + H+ in the peroxisome. citrate synthase, peroxisomal (EC 2.3.3.16), encoded by A0A0A8L982_9SACH.
- 3-oxohexacosanoyl-CoA + CoA => acetyl-CoA + tetracosanoyl-CoA in the peroxisome. acetyl-CoA C-acyltransferase (tetracosanoyl-CoA) (EC 2.3.1.16), encoded by A0A0A8LCC7_9SACH.
- 3-oxopalmitoyl-CoA + CoA => acetyl-CoA + myristoyl-CoA in the peroxisome. acetyl-CoA C-acyltransferase (myristoyl-CoA) (EC 2.3.1.16), encoded by A0A0A8LCC7_9SACH.
- 3-oxotetradecanoyl-CoA + CoA => acetyl-CoA + lauroyl-CoA in the peroxisome. acetyl-CoA C-acyltransferase (lauroyl-CoA) (EC 2.3.1.16), encoded by A0A0A8LCC7_9SACH.
- 3-oxodecanoyl-CoA + CoA => acetyl-CoA + octanoyl-CoA in the peroxisome. acetyl-CoA C-acyltransferase (octanoyl-CoA) (EC 2.3.1.16), encoded by A0A0A8LCC7_9SACH.
- 3-oxolauroyl-CoA + CoA => acetyl-CoA + decanoyl-CoA in the peroxisome. acetyl-CoA C-acyltransferase (decanoyl-CoA) (EC 2.3.1.16), encoded by A0A0A8LCC7_9SACH.
- AMP + H+ + H2O => ammonium + IMP in the cytoplasm. adenosine monophosphate deaminase (EC 3.5.4.6), encoded by A0A0A8L3Q3_9SACH.
- H2O + IMP => phosphoribosyl-formamido-carboxamide in the cytoplasm. inosine monophosphate cyclohydrolase (reversible) (EC 2.1.2.3, 3.5.4.10), encoded by A0A0A8LD31_9SACH.
- phosphoribosyl-formamido-carboxamide => H2O + IMP in the cytoplasm. inosine monophosphate cyclohydrolase (EC 2.1.2.3, 3.5.4.10), encoded by A0A0A8LD31_9SACH.
- phosphoribosyl-formamido-carboxamide + THF => 10-formyl-THF + AICAR in the cytoplasm. phosphoribosylaminoimidazolecarboxamide formyltransferase (reversible) (EC 2.1.2.3, 3.5.4.10), encoded by A0A0A8LD31_9SACH.
- 10-formyl-THF + 5-phospho-ribosyl-glycineamide => 5'-phosphoribosyl-N-formylglycineamide + H+ + THF in the cytoplasm. glycinamide ribotide transformylase (EC 2.1.2.2), encoded by A0A0A8L6E9_9SACH.
- 5'-phosphoribosyl-N-formylglycineamide + ATP + H2O + L-glutamine => 5'-phosphoribosyl-N-formylglycineamidine + ADP + H+ + L-glutamate + phosphate in the cytoplasm. 5'-phosphoribosylformyl glycinamidine synthetase (EC 6.3.5.3), encoded by A0A0A8L2R3_9SACH.
- 5'-phosphoribosyl-N-formylglycineamidine + ATP => 5'-phosphoribosyl-5-aminoimidazole + ADP + 2 H+ + phosphate in the cytoplasm. phopshoribosylaminoimidazole synthetase (EC 6.3.3.1, 6.3.4.13), encoded by A0A0A8L0E7_9SACH.
- 2-oxoadipic acid + L-glutamate => 2-oxoglutarate + L-2-aminoadipate in the cytoplasm. 2-aminoadipate transaminase (EC 2.6.1.39, 2.6.1.57, 2.6.1.7), encoded by A0A0A8L7B9_9SACH or A0A0A8LC42_9SACH or A0A0A8LB13_9SACH.
- 2-oxoglutarate + H+ + L-glutamine + NADH => 2 L-glutamate + NAD in the cytoplasm. glutamate synthase (NADH2) (EC 1.4.1.14), encoded by A0A0A8L7E4_9SACH.
- ATP + L-glutamate => ADP + L-gamma-glutamyl phosphate in the cytoplasm. glutamate 5-kinase (EC 2.7.2.11), encoded by A0A0A8L2B4_9SACH.
- H+ + L-gamma-glutamyl phosphate + NADPH => L-glutamic 5-semialdehyde + NADP(+) + phosphate in the cytoplasm. glutamate-5-semialdehyde dehydrogenase (EC 1.2.1.41), encoded by A0A0A8LAR8_9SACH.
- acetaldehyde + H2O + NADP(+) => acetate + 2 H+ + NADPH in the cytoplasm. aldehyde dehydrogenase (acetaldehyde, NADP) (EC 1.2.1.4), encoded by A0A0A8L867_9SACH or A0A0A8L498_9SACH or A0A0A8L7U3_9SACH.
- acetate + ATP + CoA => pmet_r_0112 in the cytoplasm. acetyl-CoA synthetase (arm), encoded by A0A0A8L845_9SACH or A0A0A8L7A8_9SACH.
- pmet_r_0112 + 4.1708e-06 prot_A0A0A8L845 => acetyl-CoA + AMP + diphosphate in the cytoplasm. acetyl-CoA synthetase (No1), encoded by A0A0A8L845_9SACH.
- 2 acetyl-CoA => acetoacetyl-CoA + CoA in the cytoplasm. acetyl-CoA C-acetyltransferase (EC 2.3.1.9), encoded by A0A0A8L6J9_9SACH.
- acetoacetyl-CoA + CoA => 2 acetyl-CoA in the cytoplasm. acetyl-CoA C-acetyltransferase (reversible) (EC 2.3.1.9), encoded by A0A0A8L6J9_9SACH.
- acetyl-CoA + L-homoserine => CoA + O-acetyl-L-homoserine in the cytoplasm. homoserine O-trans-acetylase (EC 2.3.1.31), encoded by A0A0A8L1N8_9SACH.
- L-cysteine + O-acetyl-L-homoserine => acetate + H+ + L-cystathionine in the cytoplasm. cystathionine gamma-synthase (EC 2.5.1.48), encoded by A0A0A8L265_9SACH.
- H2O + L-cystathionine => 2-oxobutanoate + ammonium + L-cysteine in the cytoplasm. cystathionine g-lyase (EC 4.4.1.1), encoded by A0A0A8LBZ7_9SACH.
- L-cysteine + O-succinyl-L-homoserine => H+ + L-cystathionine + succinate in the cytoplasm. O-succinylhomoserine lyase (L-cysteine) (EC 4.4.1.1), encoded by A0A0A8L265_9SACH or A0A0A8LBZ7_9SACH.
- H+ + L-cystathionine + succinate => L-cysteine + O-succinyl-L-homoserine in the cytoplasm. O-succinylhomoserine lyase (L-cysteine) (reversible) (EC 4.4.1.1), encoded by A0A0A8L265_9SACH or A0A0A8LBZ7_9SACH.
- methanethiol + O-acetyl-L-homoserine => acetate + H+ + L-methionine in the cytoplasm. O-acetylhomoserine (thiol)-lyase (EC 2.5.1.47, 2.5.1.49), encoded by A0A0A8L4C0_9SACH.
- hydrogen sulfide + O-acetyl-L-homoserine => acetate + H+ + L-homocysteine in the cytoplasm. O-acetylhomoserine (thiol)-lyase (EC 2.5.1.47, 2.5.1.49), encoded by A0A0A8L4C0_9SACH.
- L-homocysteine + L-serine + 1.292e-05 prot_A0A0A8LA63 => H2O + L-cystathionine in the cytoplasm. cystathionine beta-synthase (No1), encoded by A0A0A8LA63_9SACH.
- acetoacetyl-CoA + acetyl-CoA + H2O + 0.0041646 prot_A0A0A8L4H2 => 3-hydroxy-3-methylglutaryl-CoA + CoA + H+ in the cytoplasm. hydroxymethylglutaryl CoA synthase (No1), encoded by A0A0A8L4H2_9SACH.
- 3-hydroxy-3-methylglutaryl-CoA + 2 H+ + 2 NADPH + 0.012077 prot_A0A0A8KZR9 => (R)-mevalonate + CoA + 2 NADP(+) in the cytoplasm. hydroxymethylglutaryl CoA reductase (No1), encoded by A0A0A8KZR9_9SACH.
- (R)-mevalonate + ATP + 1.2684e-05 prot_A0A0A8L4J9 => (R)-5-phosphomevalonic acid + ADP + H+ in the cytoplasm. mevalonate kinase (atp) (No1), encoded by A0A0A8L4J9_9SACH.
- (R)-5-phosphomevalonic acid + ATP + 2.7233e-05 prot_A0A0A8L4B7 => (R)-5-diphosphomevalonic acid + ADP in the cytoplasm. phosphomevalonate kinase (No1), encoded by A0A0A8L4B7_9SACH.
- (R)-5-diphosphomevalonic acid + ATP + 5.6689e-05 prot_A0A0A8LCH2 => ADP + CO2 + isopentenyl diphosphate + phosphate in the cytoplasm. mevalonate pyrophoshate decarboxylase (No1), encoded by A0A0A8LCH2_9SACH.
- isopentenyl diphosphate + prenyl diphosphate(3-) => diphosphate + geranyl diphosphate in the cytoplasm. dimethylallyltranstransferase (EC 2.5.1.1, 2.5.1.10), encoded by A0A0A8L0R2_9SACH.
- geranyl diphosphate + isopentenyl diphosphate => farnesyl diphosphate + diphosphate in the cytoplasm. geranyltranstransferase (EC 2.5.1.1, 2.5.1.10), encoded by A0A0A8L0R2_9SACH.
- farnesyl diphosphate + isopentenyl diphosphate => geranylgeranyl diphosphate + diphosphate in the cytoplasm. farnesyltranstransferase (EC 2.5.1.-, 2.5.1.1, 2.5.1.10, 2.5.1.29), encoded by A0A0A8L7V4_9SACH.
- 2 farnesyl diphosphate + H+ + NADPH => 2 diphosphate + NADP(+) + squalene in the cytoplasm. squalene synthase (EC 2.5.1.21), encoded by A0A0A8L607_9SACH.
- H2O + indol-3-ylacetaldehyde + NADP(+) => 2 H+ + indole-3-acetate + NADPH in the cytoplasm. aldehyde dehydrogenase (indole-3-acetaldehyde, NADP) (EC 1.2.1.4), encoded by A0A0A8L867_9SACH or A0A0A8L498_9SACH or A0A0A8L7U3_9SACH.
- NADP(+) + zymosterol intermediate 1c => CO2 + H+ + NADPH + zymosterol intermediate 2 in the cytoplasm. C-3 sterol dehydrogenase (EC 1.1.1.170), encoded by A0A0A8L5H2_9SACH.
- H+ + NADPH + zymosterol intermediate 2 => NADP(+) + zymosterol in the cytoplasm. C-3 sterol keto reductase (zymosterol) (EC 1.1.1.270), encoded by A0A0A8LDH4_9SACH.
- D-glucose 6-phosphate + NADP(+) + 4.8648e-07 prot_A0A0A8L4W9 => 6-O-phosphono-D-glucono-1,5-lactone + H+ + NADPH in the cytoplasm. glucose 6-phosphate dehydrogenase (No1), encoded by A0A0A8L4W9_9SACH.
- 6-O-phosphono-D-glucono-1,5-lactone + H2O => 6-phospho-D-gluconate + H+ in the cytoplasm. 6-phosphogluconolactonase (EC 3.1.1.31), encoded by A0A0A8LCZ8_9SACH.
- 6-phospho-D-gluconate + NADP(+) + 3.8052e-06 prot_A0A0A8L0Z7 => CO2 + D-ribulose 5-phosphate + NADPH in the cytoplasm. phosphogluconate dehydrogenase (No1), encoded by A0A0A8L0Z7_9SACH.
- D-ribulose 5-phosphate => ribose-5-phosphate in the cytoplasm. ribose-5-phosphate isomerase (EC 5.3.1.6), encoded by A0A0A8LB81_9SACH.
- ATP + ribose-5-phosphate => AMP + H+ + PRPP in the cytoplasm. phosphoribosylpyrophosphate synthetase (EC 2.7.6.1), encoded by (A0A0A8KZH3_9SACH and A0A0A8L7X8_9SACH) or (A0A0A8KZH3_9SACH and A0A0A8LC49_9SACH) or (A0A0A8L7X8_9SACH and A0A0A8L3R6_9SACH).
- anthranilate + PRPP => diphosphate + N-(5-phospho-beta-D-ribosyl)anthranilate in the cytoplasm. anthranilate phosphoribosyltransferase (EC 2.4.2.18), encoded by A0A0A8LA53_9SACH.
- N-(5-phospho-beta-D-ribosyl)anthranilate => 1-(2-carboxyphenylamino)-1-deoxy-D-ribulose 5-phosphate in the cytoplasm. phosphoribosylanthranilate isomerase (EC 5.3.1.24), encoded by A0A0A8L9K3_9SACH.
- 1-(2-carboxyphenylamino)-1-deoxy-D-ribulose 5-phosphate + H+ => 1-C-(indol-3-yl)glycerol 3-phosphate + CO2 + H2O in the cytoplasm. indole-3-glycerol-phosphate synthase (EC 4.1.1.48, 4.1.3.27), encoded by A0A0A8LCY0_9SACH.
- 1-C-(indol-3-yl)glycerol 3-phosphate + L-serine + 0.012456 prot_A0A0A8L6I0 => glyceraldehyde 3-phosphate + H2O + L-tryptophan in the cytoplasm. tryptophan synthase (indoleglycerol phosphate) (No1), encoded by A0A0A8L6I0_9SACH.
- glyceraldehyde 3-phosphate + NAD + phosphate + 9.5785e-06 prot_A0A0A8LBQ8 => 1,3-bisphospho-D-glycerate + H+ + NADH in the cytoplasm. glyceraldehyde-3-phosphate dehydrogenase (No1), encoded by A0A0A8LBQ8_9SACH.
- 1,3-bisphospho-D-glycerate + 5.2411e-07 prot_A0A0A8L780 => 2,3-bisphospho-D-glyceric acid + H+ in the cytoplasm. diphosphoglyceromutase (No1), encoded by A0A0A8L780_9SACH.
- 2,3-bisphospho-D-glyceric acid + H+ + 5.2411e-07 prot_A0A0A8L780 => 1,3-bisphospho-D-glycerate in the cytoplasm. diphosphoglyceromutase (reversible) (No1), encoded by A0A0A8L780_9SACH.
- 1,3-bisphospho-D-glycerate + ADP + 2.8842e-07 prot_A0A0A8KZH6 => 3-phosphonato-D-glycerate(3-) + ATP in the cytoplasm. phosphoglycerate kinase (No1), encoded by A0A0A8KZH6_9SACH.
- 3-phosphonato-D-glycerate(3-) + NAD + 2.3304e-08 prot_A0A0A8L4T4 => 3-phospho-hydroxypyruvate + H+ + NADH in the cytoplasm. phosphoglycerate dehydrogenase (No1), encoded by A0A0A8L4T4_9SACH.
- 3-phospho-hydroxypyruvate + L-glutamate => 2-oxoglutarate + 3-phospho-serine in the cytoplasm. phosphoserine transaminase (EC 2.6.1.52), encoded by A0A0A8L3U8_9SACH.
- 2-oxoglutarate + erythro-4-hydroxy-L-glutamic acid => 4-hydroxy-2-oxoglutarate + L-glutamate in the cytoplasm. L-erythro-4-hydroxyglutamate:2-oxoglutarate aminotransferase (EC 2.6.1.1), encoded by A0A0A8LBA8_9SACH.
- 3-(imidazol-4-yl)-2-oxopropyl dihydrogen phosphate + L-glutamate => 2-oxoglutarate + L-histidinol phosphate in the cytoplasm. histidinol-phosphate transaminase (EC 2.6.1.9), encoded by A0A0A8L985_9SACH.
- 2-oxoglutarate + L-phenylalanine => keto-phenylpyruvate + L-glutamate in the cytoplasm. phenylalanine transaminase (EC 2.6.1.39, 2.6.1.57), encoded by A0A0A8LC42_9SACH.
- keto-phenylpyruvate + L-tryptophan => indole-3-pyruvate + L-phenylalanine in the cytoplasm. tryptophan transaminase (EC 2.6.1.57, 2.6.1.7), encoded by A0A0A8L419_9SACH.
- H+ + indole-3-pyruvate => CO2 + indol-3-ylacetaldehyde in the cytoplasm. indole-3-pyruvate decarboxylase (EC 4.1.1.-, 4.1.1.1, 4.1.1.43, 4.1.1.74), encoded by A0A0A8L9G3_9SACH.
- H+ + indol-3-ylacetaldehyde + NADH => pmet_r_0186 in the cytoplasm. aldehyde dehydrogenase (tryptophol, NAD) (arm), encoded by A0A0A8L6F5_9SACH or A0A0A8LDF2_9SACH or A0A0A8LDF2_9SACH or A0A0A8LCQ6_9SACH or A0A0A8LDF2_9SACH.
- 8.0515e-06 prot_A0A0A8L6F5 + pmet_r_0186 => NAD + tryptophol in the cytoplasm. aldehyde dehydrogenase (tryptophol, NAD) (No1), encoded by A0A0A8L6F5_9SACH.
- 8.0515e-06 prot_A0A0A8LDF2 + pmet_r_0186 => NAD + tryptophol in the cytoplasm. aldehyde dehydrogenase (tryptophol, NAD) (No2), encoded by A0A0A8LDF2_9SACH.
- 8.0515e-06 prot_A0A0A8LCQ6 + pmet_r_0186 => NAD + tryptophol in the cytoplasm. aldehyde dehydrogenase (tryptophol, NAD) (No3), encoded by A0A0A8LDF2_9SACH.
- L-phenylalanine + pyruvate => keto-phenylpyruvate + L-alanine in the cytoplasm. phenylalanine transaminase (EC 2.6.1.57, 2.6.1.7), encoded by A0A0A8L419_9SACH.
- keto-phenylpyruvate + L-glutamate => 2-oxoglutarate + L-phenylalanine in the cytoplasm. phenylalanine transaminase (reversible) (EC 2.6.1.39, 2.6.1.57), encoded by A0A0A8LC42_9SACH.
- 2-oxoglutarate + L-tryptophan => indole-3-pyruvate + L-glutamate in the cytoplasm. tryptophan transaminase (EC 2.6.1.39, 2.6.1.57), encoded by A0A0A8LC42_9SACH.
- H+ + L-allysine + L-glutamate + NADPH => H2O + L-saccharopine + NADP(+) in the cytoplasm. saccharopine dehydrogenase (NADP, L-glutamate forming) (EC 1.5.1.10), encoded by A0A0A8L5I1_9SACH.
- H2O + L-saccharopine + NAD + 1.4775e-05 prot_A0A0A8L8N1 => 2-oxoglutarate + H+ + L-lysine + NADH in the cytoplasm. saccharopine dehydrogenase (NAD, L-lysine forming) (No1), encoded by A0A0A8L8N1_9SACH.
- 2-oxoglutarate + L-2-aminoadipate => 2-oxoadipic acid + L-glutamate in the cytoplasm. 2-aminoadipate transaminase (reversible) (EC 2.6.1.39, 2.6.1.57, 2.6.1.7), encoded by A0A0A8L7B9_9SACH or A0A0A8LC42_9SACH or A0A0A8LB13_9SACH.
- 3-(4-hydroxyphenyl)pyruvate + L-glutamate => 2-oxoglutarate + L-tyrosine in the cytoplasm. tyrosine transaminase (EC 2.6.1.39, 2.6.1.57), encoded by A0A0A8LC42_9SACH.
- 2-oxoglutarate + L-tyrosine => 3-(4-hydroxyphenyl)pyruvate + L-glutamate in the cytoplasm. tyrosine transaminase (reversible) (EC 2.6.1.39, 2.6.1.57), encoded by A0A0A8LC42_9SACH.
- 3-(4-hydroxyphenyl)pyruvate + L-alanine => L-tyrosine + pyruvate in the cytoplasm. tyrosine transaminase (EC 2.6.1.57, 2.6.1.7), encoded by A0A0A8L419_9SACH.
- L-tyrosine + pyruvate => 3-(4-hydroxyphenyl)pyruvate + L-alanine in the cytoplasm. tyrosine transaminase (reversible) (EC 2.6.1.57, 2.6.1.7), encoded by A0A0A8L419_9SACH.
- glyoxylate + L-alanine => L-glycine + pyruvate in the cytoplasm. alanine glyoxylate aminotransferase (EC 2.6.1.44), encoded by A0A0A8LCD5_9SACH.
- 5-phosphoribosylamine + ATP + L-glycine => 5-phospho-ribosyl-glycineamide + ADP + H+ + phosphate in the cytoplasm. phosphoribosylglycinamidine synthetase (EC 6.3.3.1, 6.3.4.13), encoded by A0A0A8L0E7_9SACH.
- 5,10-methylenetetrahydrofolate + H2O + L-glycine => pmet_r_0502_REV in the cytoplasm. glycine hydroxymethyltransferase (reversible) (arm), encoded by A0A0A8LAT4_9SACH or A0A0A8LC16_9SACH.
- 1.7581e-05 prot_A0A0A8LAT4 + pmet_r_0502_REV => L-serine + THF in the cytoplasm. glycine hydroxymethyltransferase (reversible) (No1), encoded by A0A0A8LAT4_9SACH.
- L-serine => ammonium + pyruvate in the cytoplasm. L-serine deaminase (EC 4.3.1.17, 4.3.1.19), encoded by A0A0A8L363_9SACH or A0A0A8L7R4_9SACH.
- H+ + pyruvate => acetaldehyde + CO2 in the cytoplasm. pyruvate decarboxylase (EC 4.1.1.-, 4.1.1.1, 4.1.1.43, 4.1.1.74), encoded by A0A0A8L9G3_9SACH.
- 2 acetaldehyde => (R)-acetoin in the cytoplasm. acetaldehyde condensation (EC 4.1.1.-, 4.1.1.1, 4.1.1.43, 4.1.1.74), encoded by A0A0A8L9G3_9SACH.
- acetaldehyde + H+ + pyruvate => (R)-acetoin + CO2 in the cytoplasm. pyruvate decarboxylase (acetoin-forming) (EC 4.1.1.-, 4.1.1.1, 4.1.1.43, 4.1.1.74), encoded by A0A0A8L9G3_9SACH.
- acetaldehyde + H+ + NADH => ethanol + NAD in the cytoplasm. alcohol dehydrogenase, (acetaldehyde to ethanol) (EC 1.1.1.1), encoded by A0A0A8LDF2_9SACH or A0A0A8LDF2_9SACH or A0A0A8LCQ6_9SACH or A0A0A8LDF2_9SACH.
- ethanol + NAD => acetaldehyde + H+ + NADH in the cytoplasm. alcohol dehydrogenase (ethanol to acetaldehyde) (EC 1.1.1.1), encoded by A0A0A8LDF2_9SACH or A0A0A8LDF2_9SACH or A0A0A8LCQ6_9SACH or A0A0A8LDF2_9SACH.
- L-serine + THF => pmet_r_0502 in the cytoplasm. glycine hydroxymethyltransferase (arm), encoded by A0A0A8LAT4_9SACH or A0A0A8LC16_9SACH.
- pmet_r_0502 + 1.8519e-05 prot_A0A0A8LAT4 => 5,10-methylenetetrahydrofolate + H2O + L-glycine in the cytoplasm. glycine hydroxymethyltransferase (No1), encoded by A0A0A8LAT4_9SACH.
- pmet_r_0502 + 1.8519e-05 prot_A0A0A8LC16 => 5,10-methylenetetrahydrofolate + H2O + L-glycine in the cytoplasm. glycine hydroxymethyltransferase (No2), encoded by A0A0A8LC16_9SACH.
- 1.7581e-05 prot_A0A0A8LC16 + pmet_r_0502_REV => L-serine + THF in the cytoplasm. glycine hydroxymethyltransferase (reversible) (No2), encoded by A0A0A8LC16_9SACH.
- keto-phenylpyruvate + L-alanine => L-phenylalanine + pyruvate in the cytoplasm. phenylalanine transaminase (reversible) (EC 2.6.1.57, 2.6.1.7), encoded by A0A0A8L419_9SACH.
- L-glutamate + oxaloacetate => pmet_r_0216_REV in the cytoplasm. aspartate transaminase (reversible) (arm), encoded by A0A0A8LBA8_9SACH or A0A0A8LCR1_9SACH.
- 4.8393e-07 prot_A0A0A8LBA8 + pmet_r_0216_REV => 2-oxoglutarate + L-aspartate in the cytoplasm. aspartate transaminase (reversible) (No1), encoded by A0A0A8LBA8_9SACH.
- 2-oxoglutarate + L-aspartate => pmet_r_0216 in the cytoplasm. aspartate transaminase (arm), encoded by A0A0A8LBA8_9SACH or A0A0A8LCR1_9SACH.
- pmet_r_0216 + 8.6266e-07 prot_A0A0A8LBA8 => L-glutamate + oxaloacetate in the cytoplasm. aspartate transaminase (No1), encoded by A0A0A8LBA8_9SACH.
- (S)-3-methyl-2-oxopentanoate + L-glutamate + 2.584e-07 prot_A0A0A8L135 => 2-oxoglutarate + L-isoleucine in the cytoplasm. isoleucine transaminase (reversible) (No1), encoded by A0A0A8L135_9SACH.
- 2-oxoglutarate + L-isoleucine + 2.584e-07 prot_A0A0A8L135 => (S)-3-methyl-2-oxopentanoate + L-glutamate in the cytoplasm. isoleucine transaminase (No1), encoded by A0A0A8L135_9SACH.
- (S)-3-methyl-2-oxopentanoate + H+ => 2-methylbutanal + CO2 in the cytoplasm. 3-methyl-2-oxopentanoate decarboxylase (EC 4.1.1.-, 4.1.1.1, 4.1.1.43, 4.1.1.74), encoded by A0A0A8L9G3_9SACH.
- 2-methylbutanal + H+ + NADPH => 2-methylbutanol + NADP(+) in the cytoplasm. aldehyde dehydrogenase (2-methylbutanol, NADP) (EC 1.1.1.-, 1.1.1.2), encoded by A0A0A8L669_9SACH or A0A0A8L843_9SACH or A0A0A8LA43_9SACH.
- isocitrate + NADP(+) => pmet_r_0659 in the cytoplasm. isocitrate dehydrogenase (NADP) (arm), encoded by A0A0A8L1Q0_9SACH or A0A0A8LCA9_9SACH.
- pmet_r_0659 + 4.7646e-06 prot_A0A0A8L1Q0 => 2-oxoglutarate + CO2 + NADPH in the cytoplasm. isocitrate dehydrogenase (NADP) (No1), encoded by A0A0A8L1Q0_9SACH.
- 2-oxoglutarate + L-leucine + 3.0933e-07 prot_A0A0A8L135 => 4-methyl-2-oxopentanoate + L-glutamate in the cytoplasm. leucine transaminase (No1), encoded by A0A0A8L135_9SACH.
- 4-methyl-2-oxopentanoate + H+ => 3-methylbutanal + CO2 in the cytoplasm. 4-methyl-2-oxopentanoate decarboxylase (EC 4.1.1.-), encoded by A0A0A8L9G3_9SACH.
- 3-methylbutanal + H+ + NADPH => isoamylol + NADP(+) in the cytoplasm. aldehyde dehydrogenase (isoamyl alcohol, NADP) (EC 1.1.1.2), encoded by A0A0A8LA43_9SACH.
- NADP(+) + prephenate + 1.0562e-05 prot_A0A0A8LAQ8 => 3-(4-hydroxyphenyl)pyruvate + CO2 + NADPH in the cytoplasm. prephenate dehydrogenase (NADP) (No1), encoded by A0A0A8LAQ8_9SACH.
- 3-methylbutanal + H+ + NADH => pmet_r_0179 in the cytoplasm. aldehyde dehydrogenase (isoamyl alcohol, NAD) (arm), encoded by A0A0A8L6F5_9SACH or A0A0A8LDF2_9SACH or A0A0A8LDF2_9SACH or A0A0A8LCQ6_9SACH or A0A0A8LDF2_9SACH.
- 8.0515e-06 prot_A0A0A8L6F5 + pmet_r_0179 => isoamylol + NAD in the cytoplasm. aldehyde dehydrogenase (isoamyl alcohol, NAD) (No1), encoded by A0A0A8L6F5_9SACH.
- 8.0515e-06 prot_A0A0A8LDF2 + pmet_r_0179 => isoamylol + NAD in the cytoplasm. aldehyde dehydrogenase (isoamyl alcohol, NAD) (No2), encoded by A0A0A8LDF2_9SACH.
- 8.0515e-06 prot_A0A0A8LCQ6 + pmet_r_0179 => isoamylol + NAD in the cytoplasm. aldehyde dehydrogenase (isoamyl alcohol, NAD) (No3), encoded by A0A0A8LDF2_9SACH.
- 4-methyl-2-oxopentanoate + L-glutamate + 2.584e-07 prot_A0A0A8L135 => 2-oxoglutarate + L-leucine in the cytoplasm. leucine transaminase (reversible) (No1), encoded by A0A0A8L135_9SACH.
- 2-oxoglutarate + ornithine + 6.4599e-05 prot_A0A0A8L256 => L-glutamate + L-glutamic 5-semialdehyde in the cytoplasm. ornithine transaminase (No1), encoded by A0A0A8L256_9SACH.
- 3-methyl-2-oxobutanoate + L-glutamate + 2.584e-07 prot_A0A0A8L135 => 2-oxoglutarate + L-valine in the cytoplasm. valine transaminase (reversible) (No1), encoded by A0A0A8L135_9SACH.
- 2-oxoglutarate + L-valine + 2.2474e-07 prot_A0A0A8L135 => 3-methyl-2-oxobutanoate + L-glutamate in the cytoplasm. valine transaminase (No1), encoded by A0A0A8L135_9SACH.
- 3-methyl-2-oxobutanoate + H+ => CO2 + isobutyraldehyde in the cytoplasm. 3-methyl-2-oxobutanoate decarboxylase (EC 4.1.1.-, 4.1.1.1, 4.1.1.43, 4.1.1.74), encoded by A0A0A8L9G3_9SACH.
- H+ + isobutyraldehyde + NADPH => isobutanol + NADP(+) in the cytoplasm. aldehyde dehydrogenase (isobutyl alcohol, NADP) (EC 1.1.1.2), encoded by A0A0A8LA43_9SACH.
- H+ + isobutyraldehyde + NADH => pmet_r_0182 in the cytoplasm. aldehyde dehydrogenase (isobutyl alcohol, NAD) (arm), encoded by A0A0A8L6F5_9SACH or A0A0A8LDF2_9SACH or A0A0A8LDF2_9SACH or A0A0A8LCQ6_9SACH or A0A0A8LDF2_9SACH.
- 8.0515e-06 prot_A0A0A8L6F5 + pmet_r_0182 => isobutanol + NAD in the cytoplasm. aldehyde dehydrogenase (isobutyl alcohol, NAD) (No1), encoded by A0A0A8L6F5_9SACH.
- 8.0515e-06 prot_A0A0A8LDF2 + pmet_r_0182 => isobutanol + NAD in the cytoplasm. aldehyde dehydrogenase (isobutyl alcohol, NAD) (No2), encoded by A0A0A8LDF2_9SACH.
- 8.0515e-06 prot_A0A0A8LCQ6 + pmet_r_0182 => isobutanol + NAD in the cytoplasm. aldehyde dehydrogenase (isobutyl alcohol, NAD) (No3), encoded by A0A0A8LDF2_9SACH.
- pmet_r_0659 + 4.7646e-06 prot_A0A0A8LCA9 => 2-oxoglutarate + CO2 + NADPH in the cytoplasm. isocitrate dehydrogenase (NADP) (No2), encoded by A0A0A8LCA9_9SACH.
- 2-methylbutanal + H+ + NADH => pmet_r_0166 in the cytoplasm. aldehyde dehydrogenase (2-methylbutanol, NAD) (arm), encoded by A0A0A8L6F5_9SACH or A0A0A8LDF2_9SACH or A0A0A8LDF2_9SACH or A0A0A8LCQ6_9SACH or A0A0A8LDF2_9SACH.
- pmet_r_0166 + 8.0515e-06 prot_A0A0A8L6F5 => 2-methylbutanol + NAD in the cytoplasm. aldehyde dehydrogenase (2-methylbutanol, NAD) (No1), encoded by A0A0A8L6F5_9SACH.
- pmet_r_0166 + 8.0515e-06 prot_A0A0A8LDF2 => 2-methylbutanol + NAD in the cytoplasm. aldehyde dehydrogenase (2-methylbutanol, NAD) (No2), encoded by A0A0A8LDF2_9SACH.
- pmet_r_0166 + 8.0515e-06 prot_A0A0A8LCQ6 => 2-methylbutanol + NAD in the cytoplasm. aldehyde dehydrogenase (2-methylbutanol, NAD) (No3), encoded by A0A0A8LDF2_9SACH.
- ATP + oxaloacetate => ADP + CO2 + phosphoenolpyruvate in the cytoplasm. phosphoenolpyruvate carboxykinase (EC 4.1.1.49), encoded by A0A0A8L0L8_9SACH.
- 3-phosphoshikimic acid + phosphoenolpyruvate => 5-O-(1-carboxyvinyl)-3-phosphoshikimic acid + phosphate in the cytoplasm. 3-phosphoshikimate 1-carboxyvinyltransferase (EC 1.1.1.25, 2.5.1.19, 2.7.1.71, 4.2.1.10, 4.2.3.4), encoded by A0A0A8LD88_9SACH.
- 5-O-(1-carboxyvinyl)-3-phosphoshikimic acid + 0.00031928 prot_A0A0A8L904 => chorismate + phosphate in the cytoplasm. chorismate synthase (No1), encoded by A0A0A8L904_9SACH.
- chorismate + L-glutamine => anthranilate + H+ + L-glutamate + pyruvate in the cytoplasm. anthranilate synthase (EC 4.1.3.27), encoded by A0A0A8LA48_9SACH and A0A0A8LCY0_9SACH.
- chorismate + 7.6947e-07 prot_A0A0A8L2J4 => prephenate in the cytoplasm. chorismate mutase (No1), encoded by A0A0A8L2J4_9SACH.
- H+ + prephenate => CO2 + H2O + keto-phenylpyruvate in the cytoplasm. prephenate dehydratase (EC 4.2.1.51), encoded by A0A0A8L825_9SACH.
- H2O + phosphoenolpyruvate => 2-phospho-D-glyceric acid in the cytoplasm. enolase (reversible) (EC 4.2.1.11), encoded by A0A0A8L0Z1_9SACH.
- 2-phospho-D-glyceric acid => H2O + phosphoenolpyruvate in the cytoplasm. enolase (EC 4.2.1.11), encoded by A0A0A8L0Z1_9SACH.
- D-erythrose 4-phosphate + H2O + phosphoenolpyruvate + 2.3742e-05 prot_A0A0A8LD49 => 7-phospho-2-dehydro-3-deoxy-D-arabino-heptonic acid + phosphate in the cytoplasm. 3-deoxy-D-arabino-heptulosonate 7-phosphate synthetase (No1), encoded by A0A0A8LD49_9SACH.
- 7-phospho-2-dehydro-3-deoxy-D-arabino-heptonic acid => 3-dehydroquinate + phosphate in the cytoplasm. 3-dehydroquinate synthase (EC 1.1.1.25, 2.5.1.19, 2.7.1.71, 4.2.1.10, 4.2.3.4), encoded by A0A0A8LD88_9SACH.
- 3-dehydroquinate => 3-dehydroshikimate + H2O in the cytoplasm. 3-dehydroquinate dehydratase (EC 1.1.1.25, 2.5.1.19, 2.7.1.71, 4.2.1.10, 4.2.3.4), encoded by A0A0A8LD88_9SACH.
- 3-dehydroshikimate + H+ + NADPH => NADP(+) + shikimate in the cytoplasm. shikimate dehydrogenase (EC 1.1.1.25, 2.5.1.19, 2.7.1.71, 4.2.1.10, 4.2.3.4), encoded by A0A0A8LD88_9SACH.
- ATP + shikimate => 3-phosphoshikimic acid + ADP + H+ in the cytoplasm. shikimate kinase (EC 1.1.1.25, 2.5.1.19, 2.7.1.71, 4.2.1.10, 4.2.3.4), encoded by A0A0A8LD88_9SACH.
- ADP + H+ + phosphoenolpyruvate + 1.1973e-06 prot_A0A0A8LDP4 => ATP + pyruvate in the cytoplasm. pyruvate kinase (No1), encoded by A0A0A8LDP4_9SACH.
- 2-phospho-D-glyceric acid => pmet_r_0893_REV in the cytoplasm. phosphoglycerate mutase (reversible) (arm), encoded by A0A0A8L452_9SACH or A0A0A8L780_9SACH.
- 5.2411e-07 prot_A0A0A8L452 + pmet_r_0893_REV => 3-phosphonato-D-glycerate(3-) in the cytoplasm. phosphoglycerate mutase (reversible) (No1), encoded by A0A0A8L452_9SACH.
- 3-phosphonato-D-glycerate(3-) => pmet_r_0893 in the cytoplasm. phosphoglycerate mutase (arm), encoded by A0A0A8L452_9SACH or A0A0A8L780_9SACH.
- pmet_r_0893 + 5.2411e-07 prot_A0A0A8L452 => 2-phospho-D-glyceric acid in the cytoplasm. phosphoglycerate mutase (No1), encoded by A0A0A8L452_9SACH.
- 5.2411e-07 prot_A0A0A8L780 + pmet_r_0893 => 2-phospho-D-glyceric acid in the cytoplasm. phosphoglycerate mutase (No2), encoded by A0A0A8L780_9SACH.
- 3-phosphonato-D-glycerate(3-) + ATP + 7.8468e-07 prot_A0A0A8KZH6 => 1,3-bisphospho-D-glycerate + ADP in the cytoplasm. phosphoglycerate kinase (reversible) (No1), encoded by A0A0A8KZH6_9SACH.
- 1,3-bisphospho-D-glycerate + H+ + NADH + 3.7742e-06 prot_A0A0A8LBQ8 => glyceraldehyde 3-phosphate + NAD + phosphate in the cytoplasm. glyceraldehyde-3-phosphate dehydrogenase (reversible) (No1), encoded by A0A0A8LBQ8_9SACH.
- glyceraldehyde 3-phosphate + sedoheptulose 7-phosphate + 1.213e-05 prot_A0A0A8L603 => D-erythrose 4-phosphate + D-fructose 6-phosphate in the cytoplasm. transaldolase (No1), encoded by A0A0A8L603_9SACH.
- D-erythrose 4-phosphate + D-xylulose 5-phosphate + 2.851e-06 prot_A0A0A8L2H4 => D-fructose 6-phosphate + glyceraldehyde 3-phosphate in the cytoplasm. transketolase 2 (No1), encoded by A0A0A8L2H4_9SACH.
- D-fructose 6-phosphate + L-glutamine => alpha-D-glucosamine 6-phosphate + L-glutamate in the cytoplasm. glutamine-fructose-6-phosphate transaminase (EC 2.6.1.16), encoded by A0A0A8LCV7_9SACH.
- alpha-D-glucosamine 6-phosphate + 9.4482e-05 prot_A0A0A8L5F2 => alpha-D-glucosamine 1-phosphate in the cytoplasm. phosphoglucosamine mutase (reversible) (No1), encoded by A0A0A8L5F2_9SACH.
- alpha-D-glucosamine 1-phosphate + 9.4482e-05 prot_A0A0A8L5F2 => alpha-D-glucosamine 6-phosphate in the cytoplasm. phosphoglucosamine mutase (No1), encoded by A0A0A8L5F2_9SACH.
- ATP + D-fructose 6-phosphate => pmet_r_0886 in the cytoplasm. phosphofructokinase (arm), encoded by A0A0A8LB58_9SACH or A0A0A8LBX4_9SACH.
- pmet_r_0886 + 7.7809e-07 prot_A0A0A8LB58 => ADP + D-fructose 1,6-bisphosphate + H+ in the cytoplasm. phosphofructokinase (No1), encoded by A0A0A8LB58_9SACH.
- D-fructose 1,6-bisphosphate + H2O => D-fructose 6-phosphate + phosphate in the cytoplasm. fructose-bisphosphatase (EC 3.1.3.11), encoded by A0A0A8L508_9SACH.